One subsystem of Pseudomonas_aeruginosa_PAO1_SEED_model (cdanielmachado/carveme_paper), a genome-scale metabolic model of Pseudomonas aeruginosa PAO1: 73 reactions and 74 genes.
The model file names no subsystems; reactions are grouped by the subsystem or pathway that their identifiers have in BiGG, VMH, KEGG or MetaCyc, so a group may be only a fragment of its pathway.

reaction | equation | compartment | EC | gene rule | PMID
guanosine 3 5 bisdiphosphate 3 diphosphohydrolase | H2O + Guanosine 3',5'-bis(diphosphate) => PPi + GDP | cytosol_0 | 3.1.7.2 | relA or spoT or spoT | -
ATP:AMP phosphotransferase | ATP + AMP + H+ <=> 2 ADP | cytosol_0 | 2.7.4.3 | (adk or adk) or thiD | -
AMP phosphoribohydrolase | H2O + AMP <=> ribose-5-phosphate + Adenine | cytosol_0 | 3.2.2.4 | amn or amn | -
Adenosine ribohydrolase | H2O + Adenosine <=> D-Ribose + Adenine | cytosol_0 | 3.2.2.1, 3.2.2.7, 3.2.2.8 | nuh or (sahH or sahH) | -
Xanthosine ribohydrolase | H2O + Xanthosine <=> D-Ribose + XAN | cytosol_0 | 3.2.2.1, 3.2.2.8 | nuh | -
Inosine ribohydrolase | H2O + Inosine <=> D-Ribose + HYXN | cytosol_0 | 3.2.2.1, 3.2.2.2, 3.2.2.8 | nuh | -
Guanosine ribohydrolase | H2O + Guanosine <=> D-Ribose + Guanine | cytosol_0 | 3.2.2.1, 3.2.2.8 | nuh | -
guanosine phosphate alpha D ribosyltransferase | Phosphate + Guanosine <=> Guanine + Ribose 1-phosphate | cytosol_0 | 2.4.2.1, 2.4.2.15 | PA0312 | -
GMP diphosphate 5 phospho alpha D ribosyltransferase | PRPP + Guanine => PPi + H+ + GMP | cytosol_0 | 2.4.2.22, 2.4.2.7, 2.4.2.8 | PA4645 or PA4645 | -
Guanosine 5'-monophosphate phosphohydrolase | H2O + GMP => Phosphate + Guanosine | cytosol_0 | 3.1.3.5 | PA0065 | -
Guanosine 3',5'-cyclic phosphate 5'-nucleotidohydrolase | H2O + cGMP <=> H+ + GMP | cytosol_0 | 3.1.4.17, 3.1.4.35 | cpdA | -
ATP GMP phosphotransferase | ATP + H+ + GMP <=> ADP + GDP | cytosol_0 | 2.7.4.8 | (gmk or gmk or PA3373) or (PA3373 or gmk or gmk) | -
Deoxyguanosine:orthophosphate ribosyltransferase | Phosphate + Deoxyguanosine <=> Guanine + deoxyribose-1-phosphate | cytosol_0 | 2.4.2.1, 2.4.2.4 | PA0312 | -
Guanine aminohydrolase | H2O + H+ + Guanine => NH3 + XAN | cytosol_0 | 3.5.4.3 | (PA0142 or PA0134 or PA0134 or PA1521 or PA1521) or (PA0148 or PA0148) | -
hypoxanthine NAD plus oxidoreductase | H2O + NAD + HYXN <=> NADH + H+ + XAN | cytosol_0 | 1.17.1.4 | PA1932 or xdhB or xdhA or xdhA | -
xanthine:NAD+ oxidoreductase | H2O + NAD + XAN => NADH + H+ + Urate | cytosol_0 | 1.1.1.204, 1.17.1.4 | PA1932 or (xdhA and xdhB and xdhA) | -
Urate:oxygen oxidoreductase | H2O + O2 + Urate <=> H2O2 + 5-Hydroxyisourate | cytosol_0 | 1.7.3.3 | PA2366 | -
5-Hydroxyisourate amidohydrolase | H2O + 5-Hydroxyisourate => H+ + 5-Hydroxy-2-oxo-4-ureido-2,5-dihydro-1H-imidazole-5-carboxylate | cytosol_0 | 3.5.2.17 | pyrC or pyrQ or pyrC or PA0401 or pyrQ or PA0401 | -
rxn04457 | 5-Hydroxy-2-oxo-4-ureido-2,5-dihydro-1H-imidazole-5-carboxylate => CO2 + (R)-Allantoin | cytosol_0 | - | unknown gene | -
XMP:pyrophosphate phosphoribosyltransferase | PRPP + XAN => PPi + H+ + XMP | cytosol_0 | 2.4.2.22, 2.4.2.8 | (PA4645 or PA4645) or (PA5298 or PA5298) | -
Xanthosine 5'-phosphate phosphohydrolase | H2O + XMP => Phosphate + Xanthosine | cytosol_0 | 3.1.3.5 | PA0065 | -
Xanthosine:orthophosphate ribosyltransferase | Phosphate + Xanthosine <=> XAN + Ribose 1-phosphate | cytosol_0 | 2.4.2.-, 2.4.2.1 | PA0312 | -
inosine phosphate alpha D ribosyltransferase | Phosphate + Inosine <=> HYXN + Ribose 1-phosphate | cytosol_0 | 2.4.2.1, 2.4.2.15 | PA0312 | -
IMP diphosphate phospho D ribosyltransferase | PRPP + HYXN => PPi + H+ + IMP | cytosol_0 | 2.4.2.8 | PA4645 or PA4645 | -
IMP:L-aspartate ligase (GDP-forming) | GTP + L-Aspartate + IMP => Phosphate + GDP + 2 H+ + Adenylosuccinate | cytosol_0 | 6.3.4.4 | purA or purA | -
N6 1 2 dicarboxyethylAMP AMP lyase fumarate forming | Adenylosuccinate <=> AMP + Fumarate | cytosol_0 | 4.3.2.2 | (PA3516 or PA3517 or PA3517 or purB or purB) or (PA3516 or purB or purB or PA3517 or PA3517) | -
1 5 Phosphoribosyl 5 amino 4 N succinocarboxamide imidazole AMP lyase | SAICAR <=> H+ + Fumarate + AICAR | cytosol_0 | 4.3.2.2 | (PA3517 or PA3517 or purB or purB or PA3516) or (PA3516 or purB or purB or PA3517 or PA3517) | -
10 Formyltetrahydrofolate 5 phosphoribosyl 5 amino 4 imidazolecarboxamide formyltransferase | 10-Formyltetrahydrofolate + AICAR <=> Tetrahydrofolate + FAICAR | cytosol_0 | 2.1.2.3 | purH and purH | -
10 Formyltetrahydrofolate 5 phosphoribosylglycinamide formyltransferase | 10-Formyltetrahydrofolate + GAR <=> H+ + Tetrahydrofolate + N-Formyl-GAR | cytosol_0 | 2.1.2.2 | (purT or purN or purN) or (purN or purT or purN) | -
5 Phosphoribosylformylglycinamide L glutamine amido ligase ADP forming | H2O + ATP + L-Glutamine + N-Formyl-GAR => ADP + Phosphate + L-Glutamate + H+ + 5'-Phosphoribosylformylglycinamidine | cytosol_0 | 6.3.5.3 | unknown gene and purL and purL | -
2 Formamido N1 5 phosphoribosylacetamidine cyclo ligase ADP forming | ATP + 5'-Phosphoribosylformylglycinamidine <=> ADP + Phosphate + H+ + AIR | cytosol_0 | 6.3.3.1 | (purM or purM) or (purM or purM) | -
IMP 1,2-hydrolase (decyclizing) | H2O + IMP <=> FAICAR | cytosol_0 | 2.1.2.3, 3.5.4.10 | purH and purH | -
Inosine 5'-monophosphate phosphohydrolase | H2O + IMP => Phosphate + Inosine | cytosol_0 | 3.1.3.5, 3.1.3.99 | PA0065 | -
IMP:NAD+ oxidoreductase | H2O + NAD + IMP <=> NADH + H+ + XMP | cytosol_0 | 1.1.1.205 | guaB | -
Deoxyinosine:orthophosphate ribosyltransferase | Phosphate + Deoxyinosine <=> HYXN + deoxyribose-1-phosphate | cytosol_0 | 2.4.2.1, 2.4.2.4 | PA0312 | -
Deoxyadenosine:orthophosphate ribosyltransferase | Phosphate + Deoxyadenosine <=> Adenine + deoxyribose-1-phosphate | cytosol_0 | 2.4.2.1 | PA0312 | -
AMP diphosphate phospho D ribosyltransferase | PRPP + Adenine => PPi + AMP + H+ | cytosol_0 | 2.4.2.7, 2.4.2.8 | apt or apt | -
Adenosine phosphate alpha D ribosyltransferase | Phosphate + Adenosine <=> Adenine + Ribose 1-phosphate | cytosol_0 | 2.4.2.1 | PA0312 | -
1-(5-Phospho-D-ribosyl)-5-amino-4-imidazolecarboxylate carboxy-lyase | H+ + 5'-Phosphoribosyl-4-carboxy-5-aminoimidazole => CO2 + AIR | cytosol_0 | 4.1.1.21 | (purK and purE) or purK or purE | -
2'-Deoxyguanosine 5'-monophosphate phosphohydrolase | H2O + dGMP => Phosphate + Deoxyguanosine | cytosol_0 | 3.1.3.5 | PA0065 | -
dGTP triphosphohydrolase | H2O + dGTP <=> Deoxyguanosine + Triphosphate | cytosol_0 | 3.1.5.1 | PA3043 or dgt | -
2 Deoxyguanosine 5 triphosphate oxydized thioredoxin 2 oxidoreductase | GTP + trdrd => H2O + dGTP + trdox | cytosol_0 | 1.17.4.2 | nrdD | -
ATP dGDP phosphotransferase | ATP + dGDP <=> ADP + dGTP | cytosol_0 | 2.7.4.6 | ndk or ndk | -
Allantoate amidinohydrolase | H2O + Allantoate <=> Urea + Ureidoglycolate | cytosol_0 | 3.5.3.4 | (alc or alc) or PA3175 | -
Urea amidohydrolase | H2O + 2 H+ + Urea => CO2 + 2 NH3 | cytosol_0 | 3.5.1.5 | (ureB and ureA and ureC) or ((ureG or ureG) and (ureE or ureE) and ureD and (ureF or ureF)) or aguB | -
S ureidoglycolate amidohydrolase decarboxylating | H2O + 2 H+ + Ureidoglycolate => CO2 + 2 NH3 + Glyoxalate | cytosol_0 | 3.5.1.116, 3.5.3.19 | PA1514 or PA1514 | -
Ureidoglycine aminohydrolase | H2O + Ureidoglycine <=> NH3 + Ureidoglycolate | cytosol_0 | 3.5.3.-, 3.5.3.26 | PA0444 or (aguA or aguA) | -
5 phosphoribosylamine diphosphate phospho alpha D ribosyltransferase glutamate amidating | H2O + L-Glutamine + PRPP => PPi + L-Glutamate + H+ + 5-Phosphoribosylamine | cytosol_0 | 2.4.2.14 | (purF or purF) or (trpD or trpD) | -
5-Phospho-D-ribosylamine:glycine ligase (ADP-forming) | ATP + Glycine + 5-Phosphoribosylamine => ADP + Phosphate + H+ + GAR | cytosol_0 | 6.3.4.13 | purD or purD | -
ATP GDP phosphotransferase | ATP + GDP <=> ADP + GTP | cytosol_0 | 2.7.4.6 | ndk or ndk | -
Adenosine 5'-monophosphate phosphohydrolase | H2O + AMP => Phosphate + Adenosine | cytosol_0 | 3.1.3.5 | PA0065 | -
ATP:adenosine 5'-phosphotransferase | ATP + Adenosine <=> ADP + AMP + H+ | cytosol_0 | 2.7.1.20, 2.7.1.74 | coaE or coaE | -
Adenosine aminohydrolase | H2O + H+ + Adenosine => NH3 + Inosine | cytosol_0 | 3.5.4.4 | PA0148 or PA0148 | -
P1 P4 bis5 adenosyl tetraphosphate nucleotidebisphosphohydrolase | H2O + AppppA => 2 ADP | cytosol_0 | 3.6.1.41 | apaH | -
ATP:(d)GMP phosphotransferase | ATP + H+ + dGMP <=> ADP + dGDP | cytosol_0 | 2.7.4.12, 2.7.4.8 | (PA3373 or gmk or gmk) or (PA3373 or gmk or gmk) | -
1 5 Phosphoribosyl 5 amino 4 carboxyimidazole L aspartate ligase ADP forming | ATP + L-Aspartate + 5'-Phosphoribosyl-4-carboxy-5-aminoimidazole => ADP + Phosphate + H+ + SAICAR | cytosol_0 | 6.3.2.6 | (purC or purC) or (purM or purM) | -
ATP IDP phosphotransferase | ATP + IDP <=> ADP + ITP | cytosol_0 | 2.7.4.6 | ndk or ndk | -
ADPribose ribophosphohydrolase | H2O + ADPribose => AMP + 2 H+ + ribose-5-phosphate | cytosol_0 | 3.6.1.-, 3.6.1.13, 3.6.1.21 | aspP or PA2769 | -
2 Deoxyadenosine 5 diphosphate oxidized thioredoxin 2 oxidoreductase | ADP + trdrd => H2O + dADP + trdox | cytosol_0 | 1.17.4.1 | nrdB or nrdA | -
ATP dAMP phosphotransferase | ATP + H+ + dAMP <=> ADP + dADP | cytosol_0 | 2.7.4.11, 2.7.4.3 | (adk or adk) or thiD | -
ATP dADP phosphotransferase | ATP + dADP <=> ADP + dATP | cytosol_0 | 2.7.4.6 | ndk or ndk | -
ATP:sulfate adenylyltransferase | ATP + Sulfate <=> PPi + APS | cytosol_0 | 2.7.7.4 | (cysD or cysD) or cysN | -
ATP:adenylylsulfate 3'-phosphotransferase | ATP + APS <=> ADP + 3-phosphoadenylylsulfate + H+ | cytosol_0 | 2.7.1.25 | cysN or cysC | -
ATP GTP 3 diphosphotransferase | ATP + GTP <=> AMP + 2 H+ + Guanosine 5'-triphosphate,3'-diphosphate | cytosol_0 | 2.7.6.5 | relA or spoT or relA | -
ATP diphosphate lyase cyclizing 3 5 cyclic AMP forming | ATP => PPi + H+ + cAMP | cytosol_0 | 4.6.1.1 | (cyaA or PA5209 or exoY or cyaA or PA3734 or cyaB) or (cyaA or cyaA or PA5209 or exoY or cyaB or PA3734) | -
Adenosine 3',5'-phosphate 5'-nucleotidohydrolase | H2O + cAMP <=> AMP + H+ | cytosol_0 | 3.1.4.17, 3.1.4.53 | cpdA | -
2'-Deoxyadenosine 5'-monophosphate phosphohydrolase | H2O + dAMP => Phosphate + Deoxyadenosine | cytosol_0 | 3.1.3.5 | PA0065 | -
Deoxyadenosine aminohydrolase | H2O + H+ + Deoxyadenosine => NH3 + Deoxyinosine | cytosol_0 | 3.5.4.4 | PA0148 or PA0148 | -
2 Deoxyguanosine 5 diphosphate oxidized thioredoxin 2 oxidoreductase | GDP + trdrd => H2O + dGDP + trdox | cytosol_0 | 1.17.4.1 | nrdB or nrdA | -
ATP:carbamate phosphotransferase | ATP + CO2 + NH3 <=> ADP + 2 H+ + Carbamoylphosphate | cytosol_0 | 2.7.2.2 | arcC or arcC | -
allantoate amidinohydrolase (decarboxylating) | H2O + 2 H+ + Allantoate => CO2 + NH3 + Ureidoglycine | cytosol_0 | 3.5.3.9 | PA0444 | -
2 Deoxyadenosine 5 triphosphate oxydized thioredoxin 2 oxidoreductase | ATP + trdrd => H2O + dATP + trdox | cytosol_0 | 1.17.4.2 | nrdD | -
rxn03323 | H2O + 2 H+ + 5-Ureido-4-imidazole carboxylate <=> CO2 + NH3 + 5-Amino-4-imidazole carboxylate | cytosol_0 | 3.5.3.- | aguA or aguA | -

Genes: PA4645, PA0312, PA3516, PA3517, purB, PA1932, xdhB, xdhA, cpdA, PA2366, cysN, cysC, relA, spoT, PA1514, adk, thiD, PA0065, amn, purK, purE, nrdD, alc, PA3175, nuh, sahH, apt, purF, trpD, ndk, purA, PA3043, dgt, apaH, PA3373, gmk, purC, purM, PA5298, purH, aspP, PA2769, PA0444, aguA, purD, nrdB, nrdA, cysD, cyaA, PA5209, exoY, PA3734, cyaB, ureB, ureA, ureC, ureG, ureE, ureD, ureF, aguB, guaB, purL, coaE, arcC, pyrC, pyrQ, PA0401, PA0142, PA0134, PA1521, PA0148, purT, purN

Subsystem: Purine metabolism